One subsystem of S54_minglc_871_04-11-2021 (andreas-wagner-uzh/community-assembly-2022), a genome-scale metabolic model of an organism or community that the file does not name: 4 reactions.
The model file names no subsystems; reactions are grouped by the subsystem or pathway that their identifiers have in BiGG, VMH, KEGG or MetaCyc, so a group may be only a fragment of its pathway.

reaction | equation | compartment | EC | gene rule | PMID
rxn01789 | NAD + pant-R <-> NADH + H+ + (R)-4-Dehydropantoate | cytosol | - | - | -
(R)-4-dehydropantoate:NAD+ 4-oxidoreductase | H2O + NAD + (R)-4-Dehydropantoate <-> NADH + H+ + (R)-3,3-Dimethylmalate | cytosol | - | - | -
(R)-3,3-Dimethylmalate:NAD+ oxidoreductase (decarboxylating) | NAD + (R)-3,3-Dimethylmalate <-> NADH + CO2 + H+ + 3mob | cytosol | - | - | -
(R)-4'-Phosphopantothenate:L-cysteine ligase | ATP + L-Cysteine + 4-phosphopantothenate -> PPi + AMP + (R)-4'-Phosphopantothenoyl-L-cysteine | cytosol | - | - | -

Subsystem: Pantothenate and CoA biosynthesis